Inositol phosphate metabolism in Parageobacillus toebii
Subsystem of Parageobacillus_toebii_MAG_02_testmultiplegenomes (TheMEMOLab/SalmonMicrobialGenomeAtlas_SMGA), a genome-scale metabolic model of Parageobacillus toebii. It holds 3 reactions and 1 gene.

- H2O + 1D-myo-inositol 1-phosphate(2-) -> myo-inositol + phosphate in the cytosol. Myo-Inositol 1-Phosphatase (EC 3.1.3.25), encoded by Parageobacillus_toebii_MAG_02__testmultiplegenomes.RAST.CDS.860.
- H2O + 1D-myo-inositol 3-phosphate(2-) -> myo-inositol + phosphate in the cytosol. Myo-Inositol 3-Phosphatase (EC 3.1.3.25), encoded by Parageobacillus_toebii_MAG_02__testmultiplegenomes.RAST.CDS.860.
- H2O + 1D-myo-inositol 4-phosphate(2-) -> myo-inositol + phosphate in the cytosol. Myo-Inositol 4-Phosphatase (EC 3.1.3.25), encoded by Parageobacillus_toebii_MAG_02__testmultiplegenomes.RAST.CDS.860.